AGORA2 Lachnoclostridium nov ERR1204033: Vitamin B2 metabolism
Organism: Lachnoclostridium nov ERR1204033
3 reactions and 5 genes.
Reactions are grouped by the subsystem they have in other AGORA2 strains.

- ATP + GTP → AMP + Guanosine 3-diphosphate 5-triphosphate + H+ in the cytoplasm. GTP diphosphokinase (EC 2.7.6.5), encoded by ERR1204033.contigs.RAST.CDS.2616 or ERR1204033.contigs.RAST.CDS.1134 or ERR1204033.contigs.RAST.CDS.284.
- ATP + Riboflavin → ADP + FMN + H+ in the cytoplasm. Riboflavin Kinase (EC 2.7.1.26), encoded by (ERR1204033.contigs.RAST.CDS.3751 or ERR1204033.contigs.RAST.CDS.3266) and (ERR1204033.contigs.RAST.CDS.3266 or ERR1204033.contigs.RAST.CDS.3751).
- ATP + FMN + H+ → FAD + Diphosphate in the cytoplasm. FMN Adenylyltransferase (EC 2.7.7.2), encoded by (ERR1204033.contigs.RAST.CDS.3266 or ERR1204033.contigs.RAST.CDS.3751) and (ERR1204033.contigs.RAST.CDS.3751 or ERR1204033.contigs.RAST.CDS.3266).